Biosynthesis of ansamycins in Escherichia coli O17:K52:H18 (strain UMN026 / ExPEC)
Subsystem of Path2Models BMID000000141933, a genome-scale metabolic model of Escherichia coli O17:K52:H18 (strain UMN026 / ExPEC). It holds 1 reaction and 2 genes.
The model assigns no subsystems; reactions are grouped by the KEGG pathway of their KEGG reaction, so a group may be only a fragment of its pathway. Arrows are two-way because the pipeline did not curate directions.

- sedoheptulose 7-phosphate(2-) + 1-deoxy-1-imino-D-erythrose 4-phosphate <=> 3-amino-3-deoxy-D-fructose 6-phosphate + D-ribose 5-phosphate in the intracellular. sedoheptulose-7-phosphate:D-glyceraldehyde-3-phosphate glycolaldehydetransferase (EC 2.2.1.-, 2.2.1.1), encoded by ECUMN_2777 or ECUMN_3285.

Genes: ECUMN_2777, ECUMN_3285